Carbohydrate Metabolism in an organism or community that the file does not name
Subsystem of SRR9220611.asm1 (Gibbons-Lab/2021_microbiome_course_data), a genome-scale metabolic model of an organism or community that the file does not name. It holds 10 reactions and 8 genes.
The model file names no subsystems; reactions are grouped by the subsystem or pathway that their identifiers have in BiGG, VMH, KEGG or MetaCyc, so a group may be only a fragment of its pathway.

reaction | equation | compartment | EC | gene rule | PMID
6-phospho-beta-galactosidase | H2O + Lactose-6-phosphate ⇌ D-Galactose 6-phosphate + Beta-D-Glucose | cytosol | - | k141_71_455 | -
ATP D-glucose 6-phosphotransferase | ATP + Beta-D-Glucose → ADP + Beta D glucose 6 phosphate + H+ | cytosol | - | k141_94_103 | -
Arbutin 6-phosphate glucohydrolase | Arbutin 6-phosphate + H2O → Beta D glucose 6 phosphate + Hydroquinone | cytosol | - | k141_71_254 | -
Acetate CoA ligase AMP-forming | Acetate + ATP → Acetyl adenylate + Diphosphate | cytosol | - | k141_29_167 | -
Acetyl adenylate CoA ligase AMP-forming | Acetyl adenylate + Coenzyme A ⇌ Acetyl-CoA + AMP | cytosol | - | k141_29_167 | -
Hexokinase (D-glucose:ATP) | ATP + D-Glucose → ADP + D-Glucose 6-phosphate + H+ | cytosol | - | k141_94_103 | -
Hexokinase (D-fructose:ATP) | ATP + D-Fructose → ADP + D-Fructose 6-phosphate + H+ | cytosol | - | k141_26_5 | -
NAD synthase (nh3) | ATP + Deamino-NAD+ + Ammonium → AMP + Nicotinamide adenine dinucleotide + Diphosphate + H+ | cytosol | - | k141_29_230 | -
Ribokinase reversible | ATP + D-Ribose → ADP + Alpha-D-Ribose 5-phosphate + H+ | cytosol | - | k141_62_4 | -
Tagatose-6-phosphate kinase | ATP + D-Tagatose 6-phosphate → ADP + D-Tagatose 1,6-biphosphate + H+ | cytosol | - | k141_59_84 | -

Genes: k141_71_455, k141_29_167, k141_71_254, k141_94_103, k141_26_5, k141_29_230, k141_62_4, k141_59_84